NbombycisCQ1 (maureencarey/paradigm): Tyrosine, Tryptophan, and Phenylalanine Metabolism
Organism: an organism or community that the file does not name
14 reactions and 1 gene.
The model file names no subsystems; reactions are grouped by the subsystem or pathway that their identifiers have in BiGG, VMH, KEGG or MetaCyc, so a group may be only a fragment of its pathway.

- Indole + L-Serine => H2O + L-Tryptophan in the cytosol. Tryptophan synthase (indole) (EC 4.2.1.20, 4.2.1.122), no gene assigned.
- D-Erythrose 4-phosphate + H2O + Phosphoenolpyruvate => 2-Dehydro-3-deoxy-D-arabino-heptonate 7-phosphate + Phosphate in the cytosol. 3-deoxy-D-arabino-heptulosonate 7-phosphate synthetase (EC 2.5.1.54), no gene assigned.
- 2-Dehydro-3-deoxy-D-arabino-heptonate 7-phosphate => 3-Dehydroquinate + Phosphate in the cytosol. 3-dehydroquinate synthase (EC 4.2.3.4), no gene assigned.
- 3-Dehydroquinate => 3-Dehydroshikimate + H2O in the cytosol. 3-dehydroquinate dehydratase, irreversible (EC 4.2.1.10), no gene assigned.
- 3-Dehydroshikimate + H+ + Nicotinamide adenine dinucleotide phosphate - reduced <=> Nicotinamide adenine dinucleotide phosphate + Shikimate in the cytosol. Shikimate dehydrogenase (EC 1.1.1.282, 1.1.1.25), no gene assigned.
- ATP + Shikimate => ADP + H+ + Shikimate 5-phosphate in the cytosol. Shikimate kinase (EC 2.7.1.71), no gene assigned.
- Phosphoenolpyruvate + Shikimate 5-phosphate <=> 5-O-(1-Carboxyvinyl)-3-phosphoshikimate + Phosphate in the cytosol. 3-phosphoshikimate 1-carboxyvinyltransferase (EC 2.5.1.19), no gene assigned.
- 5-O-(1-Carboxyvinyl)-3-phosphoshikimate => Chorismate + Phosphate in the cytosol. Chorismate synthase (EC 4.2.3.5), no gene assigned.
- Chorismate => Prephenate in the cytosol. Chorismate mutase (EC 5.4.99.5), no gene assigned.
- Nicotinamide adenine dinucleotide phosphate + Prephenate => 3-(4-Hydroxyphenyl)pyruvate + CO2 + Nicotinamide adenine dinucleotide phosphate - reduced in the cytosol. Prephenate dehydrogenase  NADP (EC 1.3.1.13), no gene assigned.
- 3-(4-Hydroxyphenyl)pyruvate + L-Glutamate => 2-Oxoglutarate + L-Tyrosine in the cytosol. Tyrosine transaminase  irreversible (EC 2.6.1.9, 2.6.1.1, 2.6.1.57, 2.6.1.5), no gene assigned.
- 2-Oxoglutarate + L-Tyrosine => 3-(4-Hydroxyphenyl)pyruvate + L-Glutamate in the cytosol. Tyrosine transaminase (EC 2.6.1.9, 2.6.1.5, 2.6.1.57, 2.6.1.1), encoded by NBO_201g0001-t26_1-p1.
- 2-Oxoglutarate + L-Phenylalanine => L-Glutamate + Phenylpyruvate in the cytosol. Phenylalanine transaminase (EC 2.6.1.58, 2.6.1.57, 2.6.1.9, 2.6.1.5, 2.6.1.42, 2.6.1.1), encoded by NBO_201g0001-t26_1-p1.
- H+ + Prephenate => CO2 + H2O + Phenylpyruvate in the cytosol. Prephenate dehydratase (EC 4.2.1.91, 4.2.1.51), no gene assigned.